One subsystem of Mergem of Mus musculus translated to metanetx (mergem v1.1.0) (natJimenez/eukaryo_methods), a genome-scale metabolic model of an organism or community that the file does not name: 11 reactions and 26 genes (part 11 of 12).
The model file names no subsystems; reactions are grouped by the subsystem or pathway that their identifiers have in BiGG, VMH, KEGG or MetaCyc, so a group may be only a fragment of its pathway.

(continued) 100752884 and 100755187 and 100769759 and 100772184) or (100774665 and 100758035 and 100766909 and 100768315 and 100762500 and 100763970 and 100773930 and 100754134 and 100754687 and 100752884 and 100755187 and 100769759 and 100772184) or (100758035 and 100756094 and 100766909 and 100768315 and 100765359 and 100762500 and 100765179 and 100773930 and 100754134 and 100754687 and 100752884 and 100769759 and 100772184) or (100774665 and 100758035 and 100766909 and 100768315 and 100765359 and 100762500 and 100765179 and 100773930 and 100754134 and 100754687 and 100752884 and 100769759 and 100772184) or (100758035 and 100756094 and 100766909 and 100768315 and 100762500 and 100765179 and 100773930 and 100754134 and 100754687 and 100752884 and 100769759 and 100774299 and 100772184) or (100758035 and 100756094 and 100766909 and 100768315 and 100762500 and 100763970 and 100765179 and 100754134 and 100754687 and 100752884 and 100769759 and 100763093 and 100772184) or (100758035 and 100756094 and 100766909 and 100768315 and 100762500 and 100763970 and 100765179 and 100754134 and 100754687 and 100752884 and 100769759 and 100763093 and 100772184) or (100758035 and 100756094 and 100766909 and 100768315 and 100765359 and 100762500 and 100773930 and 100754134 and 100754687 and 100752884 and 100755187 and 100769759 and 100772184) or (100774665 and 100758035 and 100766909 and 100768315 and 100762500 and 100763970 and 100773930 and 100754134 and 100754687 and 100752884 and 100755187 and 100769759 and 100772184) or (100774665 and 100758035 and 100766909 and 100768315 and 100762500 and 100763970 and 100765179 and 100773930 and 100754134 and 100754687 and 100752884 and 100769759 and 100772184) or (100774665 and 100758035 and 100766909 and 100768315 and 100762500 and 100763970 and 100773930 and 100754134 and 100754687 and 100752884 and 100755187 and 100769759 and 100772184) or (100758035 and 100756094 and 100766909 and 100768315 and 100762500 and 100763970 and 100765179 and 100773930 and 100754134 and 100754687 and 100752884 and 100769759 and 100772184) or (100774665 and 100758035 and 100766909 and 100768315 and 100762500 and 100763970 and 100765179 and 100773930 and 100754134 and 100754687 and 100752884 and 100769759 and 100772184) or (100758035 and 100756094 and 100766909 and 100768315 and 100765359 and 100762500 and 100765179 and 100754134 and 100754687 and 100752884 and 100769759 and 100763093 and 100772184) or (100774665 and 100758035 and 100766909 and 100768315 and 100762500 and 100763970 and 100754134 and 100754687 and 100752884 and 100755187 and 100769759 and 100763093 and 100772184) or (100774665 and 100758035 and 100766909 and 100768315 and 100762500 and 100765179 and 100754134 and 100754687 and 100752884 and 100769759 and 100774299 and 100763093 and 100772184) or (100774665 and 100758035 and 100766909 and 100768315 and 100765359 and 100762500 and 100765179 and 100773930 and 100754134 and 100754687 and 100752884 and 100769759 and 100772184) or (100758035 and 100756094 and 100766909 and 100768315 and 100762500 and 100763970 and 100765179 and 100773930 and 100754134 and 100754687 and 100752884 and 100769759 and 100772184) or (100758035 and 100756094 and 100766909 and 100768315 and 100765359 and 100762500 and 100773930 and 100754134 and 100754687 and 100752884 and 100755187 and 100769759 and 100772184) or (100774665 and 100758035 and 100766909 and 100768315 and 100762500 and 100763970 and 100754134 and 100754687 and 100752884 and 100755187 and 100769759 and 100763093 and 100772184) or (100774665 and 100758035 and 100766909 and 100768315 and 100762500 and 100763970 and 100773930 and 100754134 and 100754687 and 100752884 and 100755187 and 100769759 and 100772184) or (100774665 and 100758035 and 100766909 and 100768315 and 100765359 and 100762500 and 100773930 and 100754134 and 100754687 and 100752884 and 100755187 and 100769759 and 100772184) or (100774665 and 100758035 and 100766909 and 100768315 and 100765359 and 100762500 and 100773930 and 100754134 and 100754687 and 100752884 and 100755187 and 100769759 and 100772184) or (100774665 and 100758035 and 100766909 and 100768315 and 100762500 and 100763970 and 100773930 and 100754134 and 100754687 and 100752884 and 100755187 and 100769759 and 100772184) or (100774665 and 100758035 and 100766909 and 100768315 and 100762500 and 100763970 and 100765179 and 100773930 and 100754134 and 100754687 and 100752884 and 100769759 and 100772184) or (100774665 and 100758035 and 100766909 and 100768315 and 100762500 and 100773930 and 100754134 and 100754687 and 100752884 and 100755187 and 100769759 and 100774299 and 100772184) or (100758035 and 100756094 and 100766909 and 100768315 and 100765359 and 100762500 and 100773930 and 100754134 and 100754687 and 100752884 and 100755187 and 100769759 and 100772184) or (100774665 and 100758035 and 100766909 and 100768315 and 100762500 and 100763970 and 100754134 and 100754687 and 100752884 and 100755187 and 100769759 and 100763093 and 100772184) or (100774665 and 100758035 and 100766909 and 100768315 and 100762500 and 100754134 and 100754687 and 100752884 and 100755187 and 100769759 and 100774299 and 100763093 and 100772184) or (100758035 and 100756094 and 100766909 and 100768315 and 100762500 and 100763970 and 100765179 and 100773930 and 100754134 and 100754687 and 100752884 and 100769759 and 100772184) or (100758035 and 100756094 and 100766909 and 100768315 and 100762500 and 100763970 and 100773930 and 100754134 and 100754687 and 100752884 and 100755187 and 100769759 and 100772184) or (100774665 and 100758035 and 100766909 and 100768315 and 100762500 and 100763970 and 100773930 and 100754134 and 100754687 and 100752884 and 100755187 and 100769759 and 100772184) or (100774665 and 100758035 and 100766909 and 100768315 and 100762500 and 100765179 and 100773930 and 100754134 and 100754687 and 100752884 and 100769759 and 100774299 and 100772184) or (100758035 and 100756094 and 100766909 and 100768315 and 100765359 and 100762500 and 100765179 and 100773930 and 100754134 and 100754687 and 100752884 and 100769759 and 100772184) or (100758035 and 100756094 and 100766909 and 100768315 and 100762500 and 100763970 and 100773930 and 100754134 and 100754687 and 100752884 and 100755187 and 100769759 and 100772184) or (100774665 and 100758035 and 100766909 and 100768315 and 100765359 and 100762500 and 100754134 and 100754687 and 100752884 and 100755187 and 100769759 and 100763093 and 100772184) or (100774665 and 100758035 and 100766909 and 100768315 and 100762500 and 100765179 and 100754134 and 100754687 and 100752884 and 100769759 and 100774299 and 100763093 and 100772184) or (100774665 and 100758035 and 100766909 and 100768315 and 100762500 and 100773930 and 100754134 and 100754687 and 100752884 and 100755187 and 100769759 and 100774299 and 100772184) or (100758035 and 100756094 and 100766909 and 100768315 and 100762500 and 100763970 and 100773930 and 100754134 and 100754687 and 100752884 and 100755187 and 100769759 and 100772184) or (100758035 and 100756094 and 100766909 and 100768315 and 100762500 and 100765179 and 100773930 and 100754134 and 100754687 and 100752884 and 100769759 and 100774299 and 100772184) or (100758035 and 100756094 and 100766909 and 100768315 and 100762500 and 100763970 and 100754134 and 100754687 and 100752884 and 100755187 and 100769759 and 100763093 and 100772184) or (100758035 and 100756094 and 100766909 and 100768315 and 100765359 and 100762500 and 100765179 and 100773930 and 100754134 and 100754687 and 100752884 and 100769759 and 100772184) or (100758035 and 100756094 and 100766909 and 100768315 and 100762500 and 100765179 and 100754134 and 100754687 and 100752884 and 100769759 and 100774299 and 100763093 and 100772184) or (100774665 and 100758035 and 100766909 and 100768315 and 100762500 and 100763970 and 100754134 and 100754687 and 100752884 and 100755187 and 100769759 and 100763093 and 100772184) or (100774665 and 100758035 and 100766909 and 100768315 and 100762500 and 100763970 and 100765179 and 100754134 and 100754687 and 100752884 and 100769759 and 100763093 and 100772184) or (100774665 and 100758035 and 100766909 and 100768315 and 100765359 and 100762500 and 100754134 and 100754687 and 100752884 and 100755187 and 100769759 and 100763093 and 100772184) or (100774665 and 100758035 and 100766909 and 100768315 and 100762500 and 100763970 and 100765179 and 100754134 and 100754687 and 100752884 and 100769759 and 100763093 and 100772184) or (100774665 and 100758035 and 100766909 and 100768315 and 100762500 and 100763970 and 100773930 and 100754134 and 100754687 and 100752884 and 100755187 and 100769759 and 100772184) or (100758035 and 100756094 and 100766909 and 100768315 and 100762500 and 100763970 and 100765179 and 100773930 and 100754134 and 100754687 and 100752884 and 100769759 and 100772184) or (100758035 and 100756094 and 100766909 and 100768315 and 100762500 and 100765179 and 100754134 and 100754687 and 100752884 and 100769759 and 100774299 and 100763093 and 100772184) or (100774665 and 100758035 and 100766909 and 100768315 and 100762500 and 100763970 and 100765179 and 100773930 and 100754134 and 100754687 and 100752884 and 100769759 and 100772184) or (100774665 and 100758035 and 100766909 and 100768315 and 100762500 and 100763970 and 100765179 and 100754134 and 100754687 and 100752884 and 100769759 and 100763093 and 100772184) or (100758035 and 100756094 and 100766909 and 100768315 and 100762500 and 100773930 and 100754134 and 100754687 and 100752884 and 100755187 and 100769759 and 100774299 and 100772184) or (100758035 and 100756094 and 100766909 and 100768315 and 100762500 and 100773930 and 100754134 and 100754687 and 100752884 and 100755187 and 100769759 and 100774299 and 100772184) or (100758035 and 100756094 and 100766909 and 100768315 and 100765359 and 100762500 and 100765179 and 100773930 and 100754134 and 100754687 and 100752884 and 100769759 and 100772184) or (100758035 and 100756094 and 100766909 and 100768315 and 100762500 and 100763970 and 100754134 and 100754687 and 100752884 and 100755187 and 100769759 and 100763093 and 100772184) or (100758035 and 100756094 and 100766909 and 100768315 and 100762500 and 100773930 and 100754134 and 100754687 and 100752884 and 100755187 and 100769759 and 100774299 and 100772184) or (100774665 and 100758035 and 100766909 and 100768315 and 100762500 and 100773930 and 100754134 and 100754687 and 100752884 and 100755187 and 100769759 and 100774299 and 100772184) or (100758035 and 100756094 and 100766909 and 100768315 and 100762500 and 100754134 and 100754687 and 100752884 and 100755187 and 100769759 and 100774299 and 100763093 and 100772184) or (100774665 and 100758035 and 100766909 and 100768315 and 100765359 and 100762500 and 100765179 and 100754134 and 100754687 and 100752884 and 100769759 and 100763093 and 100772184) or (100758035 and 100756094 and 100766909 and 100768315 and 100765359 and 100762500 and 100754134 and 100754687 and 100752884 and 100755187 and 100769759 and 100763093 and 100772184) or (100758035 and 100756094 and 100766909 and 100768315 and 100762500 and 100763970 and 100765179 and 100773930 and 100754134 and 100754687 and 100752884 and 100769759 and 100772184) or (100758035 and 100756094 and 100766909 and 100768315 and 100762500 and 100763970 and 100773930 and 100754134 and 100754687 and 100752884 and 100755187 and 100769759 and 100772184) or (100758035 and 100756094 and 100766909 and 100768315 and 100762500 and 100763970 and 100765179 and 100754134 and 100754687 and 100752884 and 100769759 and 100763093 and 100772184) or (100758035 and 100756094 and 100766909 and 100768315 and 100762500 and 100763970 and 100773930 and 100754134 and 100754687 and 100752884 and 100755187 and 100769759 and 100772184) or (100774665 and 100758035 and 100766909 and 100768315 and 100762500 and 100763970 and 100765179 and 100773930 and 100754134 and 100754687 and 100752884 and 100769759 and 100772184) or (100758035 and 100756094 and 100766909 and 100768315 and 100762500 and 100773930 and 100754134 and 100754687 and 100752884 and 100755187 and 100769759 and 100774299 and 100772184) or (100758035 and 100756094 and 100766909 and 100768315 and 100765359 and 100762500 and 100765179 and 100754134 and 100754687 and 100752884 and 100769759 and 100763093 and 100772184) or (100774665 and 100758035 and 100766909 and 100768315 and 100762500 and 100763970 and 100773930 and 100754134 and 100754687 and 100752884 and 100755187 and 100769759 and 100772184) or (100774665 and 100758035 and 100766909 and 100768315 and 100765359 and 100762500 and 100765179 and 100754134 and 100754687 and 100752884 and 100769759 and 100763093 and 100772184) or (100758035 and 100756094 and 100766909 and 100768315 and 100765359 and 100762500 and 100765179 and 100773930 and 100754134 and 100754687 and 100752884 and 100769759 and 100772184) or (100774665 and 100758035 and 100766909 and 100768315 and 100762500 and 100773930 and 100754134 and 100754687 and 100752884 and 100755187 and 100769759 and 100774299 and 100772184) or (100774665 and 100758035 and 100766909 and 100768315 and 100765359 and 100762500 and 100773930 and 100754134 and 100754687 and 100752884 and 100755187 and 100769759 and 100772184) or (100774665 and 100758035 and 100766909 and 100768315 and 100762500 and 100763970 and 100765179 and 100773930 and 100754134 and 100754687 and 100752884 and 100769759 and 100772184) or (100774665 and 100758035 and 100766909 and 100768315 and 100762500 and 100763970 and 100773930 and 100754134 and 100754687 and 100752884 and 100755187 and 100769759 and 100772184) or (100774665 and 100758035 and 100766909 and 100768315 and 100765359 and 100762500 and 100765179 and 100754134 and 100754687 and 100752884 and 100769759 and 100763093 and 100772184) or (100774665 and 100758035 and 100766909 and 100768315 and 100762500 and 100763970 and 100765179 and 100773930 and 100754134 and 100754687 and 100752884 and 100769759 and 100772184) or (100774665 and 100758035 and 100766909 and 100768315 and 100765359 and 100762500 and 100773930 and 100754134 and 100754687 and 100752884 and 100755187 and 100769759 and 100772184) or (100758035 and 100756094 and 100766909 and 100768315 and 100765359 and 100762500 and 100773930 and 100754134 and 100754687 and 100752884 and 100755187 and 100769759 and 100772184) or (100774665 and 100758035 and 100766909 and 100768315 and 100762500 and 100765179 and 100754134 and 100754687 and 100752884 and 100769759 and 100774299 and 100763093 and 100772184) or (100758035 and 100756094 and 100766909 and 100768315 and 100762500 and 100763970 and 100765179 and 100773930 and 100754134 and 100754687 and 100752884 and 100769759 and 100772184) or (100774665 and 100758035 and 100766909 and 100768315 and 100762500 and 100763970 and 100765179 and 100773930 and 100754134 and 100754687 and 100752884 and 100769759 and 100772184) or (100758035 and 100756094 and 100766909 and 100768315 and 100762500 and 100763970 and 100773930 and 100754134 and 100754687 and 100752884 and 100755187 and 100769759 and 100772184) or (100758035 and 100756094 and 100766909 and 100768315 and 100762500 and 100763970 and 100754134 and 100754687 and 100752884 and 100755187 and 100769759 and 100763093 and 100772184) or (100774665 and 100758035 and 100766909 and 100768315 and 100762500 and 100763970 and 100773930 and 100754134 and 100754687 and 100752884 and 100755187 and 100769759 and 100772184) or (100758035 and 100756094 and 100766909 and 100768315 and 100762500 and 100765179 and 100773930 and 100754134 and 100754687 and 100752884 and 100769759 and 100774299 and 100772184) or (100774665 and 100758035 and 100766909 and 100768315 and 100762500 and 100763970 and 100773930 and 100754134 and 100754687 and 100752884 and 100755187 and 100769759 and 100772184) or (100774665 and 100758035 and 100766909 and 100768315 and 100765359 and 100762500 and 100754134 and 100754687 and 100752884 and 100755187 and 100769759 and 100763093 and 100772184) or (100758035 and 100756094 and 100766909 and 100768315 and 100765359 and 100762500 and 100765179 and 100773930 and 100754134 and 100754687 and 100752884 and 100769759 and 100772184) or (100774665 and 100758035 and 100766909 and 100768315 and 100762500 and 100763970 and 100765179 and 100754134 and 100754687 and 100752884 and 100769759 and 100763093 and 100772184) or (100758035 and 100756094 and 100766909 and 100768315 and 100762500 and 100763970 and 100754134 and 100754687 and 100752884 and 100755187 and 100769759 and 100763093 and 100772184) or (100758035 and 100756094 and 100766909 and 100768315 and 100762500 and 100754134 and 100754687 and 100752884 and 100755187 and 100769759 and 100774299 and 100763093 and 100772184) or (100774665 and 100758035 and 100766909 and 100768315 and 100762500 and 100763970 and 100765179 and 100773930 and 100754134 and 100754687 and 100752884 and 100769759 and 100772184) or (100774665 and 100758035 and 100766909 and 100768315 and 100762500 and 100773930 and 100754134 and 100754687 and 100752884 and 100755187 and 100769759 and 100774299 and 100772184) or (100758035 and 100756094 and 100766909 and 100768315 and 100765359 and 100762500 and 100773930 and 100754134 and 100754687 and 100752884 and 100755187 and 100769759 and 100772184) or (100758035 and 100756094 and 100766909 and 100768315 and 100765359 and 100762500 and 100754134 and 100754687 and 100752884 and 100755187 and 100769759 and 100763093 and 100772184) or (100774665 and 100758035 and 100766909 and 100768315 and 100762500 and 100765179 and 100773930 and 100754134 and 100754687 and 100752884 and 100769759 and 100774299 and 100772184) or (100758035 and 100756094 and 100766909 and 100768315 and 100762500 and 100765179 and 100773930 and 100754134 and 100754687 and 100752884 and 100769759 and 100774299 and 100772184) or (100774665 and 100758035 and 100766909 and 100768315 and 100765359 and 100762500 and 100765179 and 100773930 and 100754134 and 100754687 and 100752884 and 100769759 and 100772184) or (100758035 and 100756094 and 100766909 and 100768315 and 100765359 and 100762500 and 100754134 and 100754687 and 100752884 and 100755187 and 100769759 and 100763093 and 100772184) or (100774665 and 100758035 and 100766909 and 100768315 and 100762500 and 100763970 and 100765179 and 100773930 and 100754134 and 100754687 and 100752884 and 100769759 and 100772184) or (100758035 and 100756094 and 100766909 and 100768315 and 100762500 and 100763970 and 100773930 and 100754134 and 100754687 and 100752884 and 100755187 and 100769759 and 100772184) or (100774665 and 100758035 and 100766909 and 100768315 and 100762500 and 100765179 and 100773930 and 100754134 and 100754687 and 100752884 and 100769759 and 100774299 and 100772184) or (100774665 and 100758035 and 100766909 and 100768315 and 100762500 and 100773930 and 100754134 and 100754687 and 100752884 and 100755187 and 100769759 and 100774299 and 100772184) or (100758035 and 100756094 and 100766909 and 100768315 and 100765359 and 100762500 and 100773930 and 100754134 and 100754687 and 100752884 and 100755187 and 100769759 and 100772184) or (100758035 and 100756094 and 100766909 and 100768315 and 100762500 and 100763970 and 100765179 and 100773930 and 100754134 and 100754687 and 100752884 and 100769759 and 100772184) or (100774665 and 100758035 and 100766909 and 100768315 and 100762500 and 100763970 and 100754134 and 100754687 and 100752884 and 100755187 and 100769759 and 100763093 and 100772184) or (100774665 and 100758035 and 100766909 and 100768315 and 100765359 and 100762500 and 100765179 and 100773930 and 100754134 and 100754687 and 100752884 and 100769759 and 100772184) or (100774665 and 100758035 and 100766909 and 100768315 and 100765359 and 100762500 and 100765179 and 100754134 and 100754687 and 100752884 and 100769759 and 100763093 and 100772184) or (100758035 and 100756094 and 100766909 and 100768315 and 100762500 and 100765179 and 100773930 and 100754134 and 100754687 and 100752884 and 100769759 and 100774299 and 100772184) or (100774665 and 100758035 and 100766909 and 100768315 and 100762500 and 100763970 and 100754134 and 100754687 and 100752884 and 100755187 and 100769759 and 100763093 and 100772184) or (100758035 and 100756094 and 100766909 and 100768315 and 100765359 and 100762500 and 100765179 and 100754134 and 100754687 and 100752884 and 100769759 and 100763093 and 100772184) or (100758035 and 100756094 and 100766909 and 100768315 and 100765359 and 100762500 and 100765179 and 100754134 and 100754687 and 100752884 and 100769759 and 100763093 and 100772184) or (100774665 and 100758035 and 100766909 and 100768315 and 100762500 and 100754134 and 100754687 and 100752884 and 100755187 and 100769759 and 100774299 and 100763093 and 100772184) or (100758035 and 100756094 and 100766909 and 100768315 and 100765359 and 100762500 and 100765179 and 100754134 and 100754687 and 100752884 and 100769759 and 100763093 and 100772184) or (100774665 and 100758035 and 100766909 and 100768315 and 100765359 and 100762500 and 100765179 and 100754134 and 100754687 and 100752884 and 100769759 and 100763093 and 100772184) or (100758035 and 100756094 and 100766909 and 100768315 and 100762500 and 100763970 and 100765179 and 100773930 and 100754134 and 100754687 and 100752884 and 100769759 and 100772184) or (100774665 and 100758035 and 100766909 and 100768315 and 100765359 and 100762500 and 100754134 and 100754687 and 100752884 and 100755187 and 100769759 and 100763093 and 100772184) or (100758035 and 100756094 and 100766909 and 100768315 and 100765359 and 100762500 and 100754134 and 100754687 and 100752884 and 100755187 and 100769759 and 100763093 and 100772184) or (100774665 and 100758035 and 100766909 and 100768315 and 100765359 and 100762500 and 100773930 and 100754134 and 100754687 and 100752884 and 100755187 and 100769759 and 100772184) or (100774665 and 100758035 and 100766909 and 100768315 and 100762500 and 100765179 and 100773930 and 100754134 and 100754687 and 100752884 and 100769759 and 100774299 and 100772184) or (100758035 and 100756094 and 100766909 and 100768315 and 100762500 and 100763970 and 100765179 and 100773930 and 100754134 and 100754687 and 100752884 and 100769759 and 100772184) or (100774665 and 100758035 and 100766909 and 100768315 and 100765359 and 100762500 and 100754134 and 100754687 and 100752884 and 100755187 and 100769759 and 100763093 and 100772184) or (100774665 and 100758035 and 100766909 and 100768315 and 100762500 and 100765179 and 100773930 and 100754134 and 100754687 and 100752884 and 100769759 and 100774299 and 100772184) or (100774665 and 100758035 and 100766909 and 100768315 and 100762500 and 100763970 and 100765179 and 100754134 and 100754687 and 100752884 and 100769759 and 100763093 and 100772184) or (100758035 and 100756094 and 100766909 and 100768315 and 100762500 and 100765179 and 100773930 and 100754134 and 100754687 and 100752884 and 100769759 and 100774299 and 100772184) or (100758035 and 100756094 and 100766909 and 100768315 and 100762500 and 100773930 and 100754134 and 100754687 and 100752884 and 100755187 and 100769759 and 100774299 and 100772184) or (100758035 and 100756094 and 100766909 and 100768315 and 100765359 and 100762500 and 100754134 and 100754687 and 100752884 and 100755187 and 100769759 and 100763093 and 100772184) or (100758035 and 100756094 and 100766909 and 100768315 and 100762500 and 100765179 and 100754134 and 100754687 and 100752884 and 100769759 and 100774299 and 100763093 and 100772184) or (100758035 and 100756094 and 100766909 and 100768315 and 100762500 and 100763970 and 100754134 and 100754687 and 100752884 and 100755187 and 100769759 and 100763093 and 100772184) or (100774665 and 100758035 and 100766909 and 100768315 and 100765359 and 100762500 and 100773930 and 100754134 and 100754687 and 100752884 and 100755187 and 100769759 and 100772184) or (100758035 and 100756094 and 100766909 and 100768315 and 100762500 and 100763970 and 100765179 and 100773930 and 100754134 and 100754687 and 100752884 and 100769759 and 100772184) or (100758035 and 100756094 and 100766909 and 100768315 and 100762500 and 100763970 and 100765179 and 100754134 and 100754687 and 100752884 and 100769759 and 100763093 and 100772184) or (100758035 and 100756094 and 100766909 and 100768315 and 100762500 and 100763970 and 100765179 and 100773930 and 100754134 and 100754687 and 100752884 and 100769759 and 100772184) or (100774665 and 100758035 and 100766909 and 100768315 and 100762500 and 100763970 and 100765179 and 100773930 and 100754134 and 100754687 and 100752884 and 100769759 and 100772184) or (100758035 and 100756094 and 100766909 and 100768315 and 100765359 and 100762500 and 100765179 and 100773930 and 100754134 and 100754687 and 100752884 and 100769759 and 100772184) or (100758035 and 100756094 and 100766909 and 100768315 and 100762500 and 100763970 and 100754134 and 100754687 and 100752884 and 100755187 and 100769759 and 100763093 and 100772184) or (100758035 and 100756094 and 100766909 and 100768315 and 100762500 and 100773930 and 100754134 and 100754687 and 100752884 and 100755187 and 100769759 and 100774299 and 100772184) or (100774665 and 100758035 and 100766909 and 100768315 and 100762500 and 100763970 and 100773930 and 100754134 and 100754687 and 100752884 and 100755187 and 100769759 and 100772184) or (100758035 and 100756094 and 100766909 and 100768315 and 100762500 and 100754134 and 100754687 and 100752884 and 100755187 and 100769759 and 100774299 and 100763093 and 100772184) or (100758035 and 100756094 and 100766909 and 100768315 and 100762500 and 100763970 and 100765179 and 100773930 and 100754134 and 100754687 and 100752884 and 100769759 and 100772184) or (100758035 and 100756094 and 100766909 and 100768315 and 100762500 and 100763970 and 100765179 and 100754134 and 100754687 and 100752884 and 100769759 and 100763093 and 100772184) or (100758035 and 100756094 and 100766909 and 100768315 and 100762500 and 100763970 and 100773930 and 100754134 and 100754687 and 100752884 and 100755187 and 100769759 and 100772184) or (100774665 and 100758035 and 100766909 and 100768315 and 100765359 and 100762500 and 100754134 and 100754687 and 100752884 and 100755187 and 100769759 and 100763093 and 100772184) or (100758035 and 100756094 and 100766909 and 100768315 and 100762500 and 100763970 and 100773930 and 100754134 and 100754687 and 100752884 and 100755187 and 100769759 and 100772184) or (100774665 and 100769769 and 100768315 and 100762500 and 100762360 and 100754134 and 100754687 and 100752884 and 100755187 and 100769759 and 100774299 and 100763093 and 100772184) or (100756094 and 100769769 and 100768315 and 100762500 and 100763970 and 100765179 and 100762360 and 100754134 and 100754687 and 100752884 and 100769759 and 100763093 and 100772184) or (100774665 and 100769769 and 100768315 and 100765359 and 100762500 and 100765179 and 100773930 and 100762360 and 100754134 and 100754687 and 100752884 and 100769759 and 100772184) or (100774665 and 100769769 and 100768315 and 100765359 and 100762500 and 100765179 and 100762360 and 100754134 and 100754687 and 100752884 and 100769759 and 100763093 and 100772184) or (100774665 and 100769769 and 100768315 and 100765359 and 100762500 and 100773930 and 100762360 and 100754134 and 100754687 and 100752884 and 100755187 and 100769759 and 100772184) or (100774665 and 100769769 and 100768315 and 100765359 and 100762500 and 100773930 and 100762360 and 100754134 and 100754687 and 100752884 and 100755187 and 100769759 and 100772184) or (100756094 and 100769769 and 100768315 and 100762500 and 100763970 and 100773930 and 100762360 and 100754134 and 100754687 and 100752884 and 100755187 and 100769759 and 100772184) or (100774665 and 100769769 and 100768315 and 100762500 and 100763970 and 100765179 and 100762360 and 100754134 and 100754687 and 100752884 and 100769759 and 100763093 and 100772184) or (100756094 and 100769769 and 100768315 and 100762500 and 100763970 and 100773930 and 100762360 and 100754134 and 100754687 and 100752884 and 100755187 and 100769759 and 100772184) or (100756094 and 100769769 and 100768315 and 100765359 and 100762500 and 100762360 and 100754134 and 100754687 and 100752884 and 100755187 and 100769759 and 100763093 and 100772184) or (100774665 and 100769769 and 100768315 and 100765359 and 100762500 and 100765179 and 100773930 and 100762360 and 100754134 and 100754687 and 100752884 and 100769759 and 100772184) or (100774665 and 100769769 and 100768315 and 100762500 and 100765179 and 100773930 and 100762360 and 100754134 and 100754687 and 100752884 and 100769759 and 100774299 and 100772184) or (100756094 and 100769769 and 100768315 and 100765359 and 100762500 and 100765179 and 100762360 and 100754134 and 100754687 and 100752884 and 100769759 and 100763093 and 100772184) or (100756094 and 100769769 and 100768315 and 100765359 and 100762500 and 100773930 and 100762360 and 100754134 and 100754687 and 100752884 and 100755187 and 100769759 and 100772184) or (100774665 and 100769769 and 100768315 and 100762500 and 100763970 and 100765179 and 100773930 and 100762360 and 100754134 and 100754687 and 100752884 and 100769759 and 100772184) or (100774665 and 100769769 and 100768315 and 100765359 and 100762500 and 100765179 and 100773930 and 100762360 and 100754134 and 100754687 and 100752884 and 100769759 and 100772184) or (100756094 and 100769769 and 100768315 and 100762500 and 100763970 and 100773930 and 100762360 and 100754134 and 100754687 and 100752884 and 100755187 and 100769759 and 100772184) or (100756094 and 100769769 and 100768315 and 100765359 and 100762500 and 100773930 and 100762360 and 100754134 and 100754687 and 100752884 and 100755187 and 100769759 and 100772184) or (100774665 and 100769769 and 100768315 and 100762500 and 100763970 and 100773930 and 100762360 and 100754134 and 100754687 and 100752884 and 100755187 and 100769759 and 100772184) or (100756094 and 100769769 and 100768315 and 100765359 and 100762500 and 100765179 and 100773930 and

Subsystem: Transport, Lysosomal